One subsystem of Staphylococcus_aureus_RF122_SEED_model (yw595/SEED), a genome-scale metabolic model of Staphylococcus aureus RF122: 4 reactions and 4 genes.

reaction | equation | compartment | EC | gene rule | PMID
N-Formimino-L-glutamate formiminohydrolase | L-Glutamate + Formamide => H2O + N-Formimino-L-glutamate | cytosol | 3.5.3.8 | peg.2149 | -
4-imidazolone-5-propanoate amidohydrolase | H2O + 4-Imidazolone-5-propanoate => N-Formimino-L-glutamate | cytosol | 3.5.2.7 | peg.2145 | -
4,5-Dihydro-4-oxo-5-imidazolepropanoate hydro-lyase | 4-Imidazolone-5-propanoate <=> H2O + Urocanate | cytosol | 4.2.1.49 | peg.2146 | -
L-Histidine ammonia-lyase | L-Histidine => NH3 + Urocanate | cytosol | 4.3.1.3 | peg.138 | -

Subsystem: Histidine Degradation